Metabolite Repair in an organism or community that the file does not name
Subsystem of P2_B6 (Mvgnu/glyclact), a genome-scale metabolic model of an organism or community that the file does not name. It holds 6 reactions and 1 gene.
The model file names no subsystems; reactions are grouped by the subsystem or pathway that their identifiers have in BiGG, VMH, KEGG or MetaCyc, so a group may be only a fragment of its pathway.

1. NADH hydratase
   H2O + NADH -> (R)-NADHX  (cytosol)
   Genes: none (spontaneous)

2. NADHX epimerase
   Adenosine 5'-(3-{5-[(2S)-5-carbamoyl-2-hydroxy-3,4-dihydropyridin-1-yl]-5-deoxy-?-D-ribofuranosyl} dihydrogen diphosphate) <-> (R)-NADHX  (cytosol)
   Genes: PPNIJLAK_00240

3. NADHX dehydratase
   ADP + Adenosine 5'-(3-{5-[(2S)-5-carbamoyl-2-hydroxy-3,4-dihydropyridin-1-yl]-5-deoxy-?-D-ribofuranosyl} dihydrogen diphosphate) -> AMP + H+ + NADH + Phosphate  (cytosol)
   Genes: PPNIJLAK_00240

4. NADPH hydratase
   H2O + NADPH -> (R)-NADPHX  (cytosol)
   Genes: none (spontaneous)

5. NADPHX epimerase
   (R)-NADPHX <-> (S)-NADPHX  (cytosol)
   Genes: PPNIJLAK_00240

6. NADPHX dehydratase
   ADP + (S)-NADPHX -> AMP + H+ + NADPH + Phosphate  (cytosol)
   Genes: PPNIJLAK_00240